superpathway of phospholipid biosynthesis I (bacteria) in an organism or community that the file does not name
Subsystem of Rpom_0 (C-CoMP-STC/rpom-fba), a genome-scale metabolic model of an organism or community that the file does not name. It holds 6 reactions and 10 genes.
The model file names no subsystems; reactions are grouped by the subsystem or pathway that their identifiers have in BiGG, VMH, KEGG or MetaCyc, so a group may be only a fragment of its pathway.

reaction | equation | compartment | EC | gene rule | PMID
Glycerol-3-phosphate O-acyltransferase | sn-glycerol 3-phosphate + Cis-hexadec-9-enoyl-[acyl-carrier protein] (n-C16:1) -> a soluble [acyl-carrier protein] + a 1-acyl-sn-glycerol 3-phosphate | cytosol | 2.3.1.15 | x(1062) | -
1-acylglycerol-3-phosphate O-acyltransferase | a 1-acyl-sn-glycerol 3-phosphate + Cis-hexadec-9-enoyl-[acyl-carrier protein] (n-C16:1) -> a soluble [acyl-carrier protein] + a 1,2-diacyl-sn-glycerol 3-phosphate | cytosol | 2.3.1.51 | x(1143) or x(1144) or x(1145) | -
CDP diglyceride pyrophosphorylase | CTP + a 1,2-diacyl-sn-glycerol 3-phosphate + H+ -> a CDP-diacylglycerol + diphosphate | cytosol | 2.7.7.41 | x(596) or x(597) | -
3-phosphatidyl-1'-glycerol-3'-phosphate synthase | a CDP-diacylglycerol + sn-glycerol 3-phosphate -> CMP + 1-(3-sn-phosphatidyl)-sn-glycerol 3-phosphate + H+ | cytosol | 2.7.8.5 | x(234) | -
CDP-diacylglycerol-L-serine O-phosphatidyltransferase | a CDP-diacylglycerol + L-serine -> CMP + a 3-O-sn-phosphatidyl-L-serine + H+ | cytosol | 2.7.8.8 | x(333) | -
PS decarboxylase | a 3-O-sn-phosphatidyl-L-serine + H+ -> CO2 + 1,2-dipalmitoleoyl-sn-glycero-3-phosphoethanolamine zwitterion | cytosol | 4.1.1.65 | x(136) | -